One subsystem of Path2Models BMID000000141836, a genome-scale metabolic model of Bacillus subtilis (strain 168): 17 reactions and 25 genes.
The model assigns no subsystems; reactions are grouped by the KEGG pathway of their KEGG reaction, so a group may be only a fragment of its pathway. Arrows are two-way because the pipeline did not curate directions.

1. L-Glutamate:ammonia ligase (ADP-forming), EC 6.3.1.2
   H(+) + L-glutamine zwitterion + ADP + phosphate ⇌ NH4(+) + ATP + L-glutamate  (intracellular)
   Genes: glnA or glsA or glsB

2. L-Glutamate:NADP+ oxidoreductase (transaminating), EC 1.4.1.13
   H(+) + 2-oxoglutarate + L-glutamine zwitterion + NADPH ⇌ NADP(+) + 2 L-glutamate  (intracellular)
   Genes: gltB or gltA or yhdR or aspB or gudB or rocG or asnO or asnB or asnH

3. L-glutamate:NAD+ oxidoreductase (transaminating), EC 1.4.1.14
   H(+) + NADH(2-) + 2-oxoglutarate + L-glutamine zwitterion ⇌ NAD(+) + 2 L-glutamate  (intracellular)
   Genes: gltB or gltA or yhdR or aspB or gudB or rocG or asnO or asnB or asnH

4. L-glutamate:NAD+ oxidoreductase (deaminating), EC 1.4.1.2, 1.4.1.3, 1.4.1.4
   H2O + NAD(+) + L-glutamate ⇌ H(+) + NADH(2-) + NH4(+) + 2-oxoglutarate  (intracellular)
   Genes: gudB or rocG or yhdR or gltB or gltA or aspB

5. L-Glutamate:NADP+ oxidoreductase (deaminating), EC 1.4.1.13, 1.4.1.2, 1.4.1.3, 1.4.1.4
   H2O + NADP(+) + L-glutamate ⇌ H(+) + NH4(+) + 2-oxoglutarate + NADPH  (intracellular)
   Genes: yhdR or gltB or gltA or aspB or gudB or rocG

6. NIRBD-RXN.c, EC 1.6.6.-, 1.7.1.4
   5 H(+) + 3 NADH(2-) + nitrite ⇌ NH4(+) + 2 H2O + 3 NAD(+)  (intracellular)
   Genes: nasE or nasD or nasB

7. nitrite:NAD+ oxidoreductase, EC 1.17.3.2, 1.7.1.1, 1.7.1.2
   H(+) + NADH(2-) + nitrate ⇌ nitrite + H2O + NAD(+)  (intracellular)
   Genes: nasC or narI or narJ or narH or narG

8. nitrite:acceptor oxidoreductase, EC 1.7.99.4
   nitrite + H2O + an oxidized electron acceptor ⇌ nitrate + AH2  (intracellular)
   Genes: nasC or narI or narJ or narH or narG

9. nitrite:ferredoxin oxidoreductase, EC 1.7.7.2
   nitrite + 2 oxidized ferredoxin + H2O ⇌ 2 reduced ferredoxin + nitrate  (intracellular)
   Genes: nasC or narI or narJ or narH or narG

10. reduced ferredoxin:dinitrogen oxidoreductase (ATP-hydrolysing), EC 1.18.6.1
   8 H(+) + 8 reduced ferredoxin + 16 H2O + 16 ATP + dinitrogen ⇌ 2 NH4(+) + 8 oxidized ferredoxin + 16 ADP + 16 phosphate + H2  (intracellular)
   Genes: fldN or fldP

11. Ammonia:ferredoxin oxidoreductase, EC 1.7.7.1
   7 H(+) + nitrite + 6 reduced ferredoxin ⇌ NH4(+) + 6 oxidized ferredoxin + 2 H2O  (intracellular)
   Genes: nasE or nasD or nasB

12. Nitrite reductase (NAD(P)H), EC 1.7.1.4
   5 H(+) + nitrite + 3 NADPH ⇌ NH4(+) + 2 H2O + 3 NADP(+)  (intracellular)
   Genes: nasE or nasD or nasB

13. nitrite:NADP+ oxidoreductase, EC 1.7.1.1, 1.7.1.2, 1.7.1.3
   H(+) + nitrate + NADPH ⇌ nitrite + H2O + NADP(+)  (intracellular)
   Genes: nasC or narI or narJ or narH or narG

14. ethylnitronate:oxygen 2-oxidoreductase (nitrite-forming), EC 1.13.12.16
   H(+) + nitrite + H2O + flavin mononucleotide + acetaldehyde ⇌ FMNH2 + nitroethane + dioxygen  (intracellular)
   Genes: yrpB

15. ammonia:ferricytochrome-c oxidoreductase, EC 1.7.2.2
   6 H(+) + nitrite + 6 ferrocytochrome c ⇌ NH4(+) + 2 H2O + 6 ferricytochrome c  (intracellular)
   Genes: nasE or nasD or nasB

16. Reduced flavodoxin:dinitrogen oxidoreductase (ATP-hydrolysing), EC 1.19.6.1
   H2O + ATP + 6 a reduced flavodoxin + dinitrogen ⇌ 2 NH4(+) + 6 an oxidized flavodoxin + ADP + phosphate  (intracellular)
   Genes: fldN or fldP

17. carbonate hydro-lyase (carbon-dioxide-forming), EC 1.6.5.4, 4.2.1.1
   H(+) + bicarbonate ⇌ CO(2) + H2O  (intracellular)
   Genes: ytiB or yvdA

Subsystem: Nitrogen metabolism